AGORA 1.03 Clostridium asparagiforme DSM 15981: Pentose phosphate pathway
Organism: Clostridium asparagiforme DSM 15981
22 reactions and 67 genes.

1. Deoxyribokinase (DRBK), EC 2.7.1.15
   ATP + 2-deoxy-D-ribose -> 2-deoxy-D-ribose 5-phosphate(2-) + ADP + H+  (cytosol)
   Genes: 518636.5.peg.1947 or 518636.5.peg.2813 or 518636.5.peg.3501 or 518636.5.peg.3696 or 518636.5.peg.3864 or 518636.5.peg.464 or 518636.5.peg.473 or (518636.5.peg.5439 and 518636.5.peg.5595) or 518636.5.peg.681 or 518636.5.peg.95

2. 2-Deoxy-D-ribose-5-phosphate acetaldehyde-lyase (DRPAr)
   2-deoxy-D-ribose 5-phosphate(2-) <-> acetaldehyde + Glyceraldehyde 3-phosphate  (cytosol)
   Genes: 518636.5.peg.1943 or 518636.5.peg.1955 or 518636.5.peg.2970 or 518636.5.peg.4561 or 518636.5.peg.5438

3. 2-dehydro-3-deoxy-D-gluconate-6-phosphate (EDA_R)
   2-Dehydro-3-deoxy-D-gluconate 6-phosphate <-> Glyceraldehyde 3-phosphate + pyruvate  (cytosol)
   Genes: 518636.5.peg.1285 or 518636.5.peg.1450 or 518636.5.peg.2652 or 518636.5.peg.4255 or 518636.5.peg.5582

4. Transaldolase (TALA), EC 2.2.1.2
   Glyceraldehyde 3-phosphate + Sedoheptulose 7-phosphate <-> D-Erythrose 4-phosphate + D-Fructose 6-phosphate  (cytosol)
   Genes: 518636.5.peg.2050 or 518636.5.peg.475 or 518636.5.peg.5297

5. Sedoheptulose 1,7-bisphosphate D-glyceraldehyde-3-phosphate-lyase (FBA3), EC 4.1.2, 4.1.2.13
   Sedoheptulose 1,7-bisphosphate <-> Dihydroxyacetone phosphate + D-Erythrose 4-phosphate  (cytosol)
   Genes: 518636.5.peg.2903 or 518636.5.peg.300 or (518636.5.peg.3963 and 518636.5.peg.3964) or 518636.5.peg.4007

6. Transketolase (TKT2), EC 2.2.1.1
   D-Erythrose 4-phosphate + D-xylulose 5-phosphate(2-) <-> D-Fructose 6-phosphate + Glyceraldehyde 3-phosphate  (cytosol)
   Genes: (518636.5.peg.3741 and 518636.5.peg.3742) or (518636.5.peg.4012 and 518636.5.peg.4013) or 518636.5.peg.474 or (518636.5.peg.5248 and 518636.5.peg.5249) or (518636.5.peg.5299 and 518636.5.peg.5300) or (518636.5.peg.673 and 518636.5.peg.674) or (518636.5.peg.875 and 518636.5.peg.877)

7. Transketolase (TKT1), EC 2.2.1.1
   alpha-D-Ribose 5-phosphate + D-xylulose 5-phosphate(2-) <-> Glyceraldehyde 3-phosphate + Sedoheptulose 7-phosphate  (cytosol)
   Genes: (518636.5.peg.3741 and 518636.5.peg.3742) or (518636.5.peg.4012 and 518636.5.peg.4013) or 518636.5.peg.474 or (518636.5.peg.5248 and 518636.5.peg.5249) or (518636.5.peg.5299 and 518636.5.peg.5300) or (518636.5.peg.673 and 518636.5.peg.674) or (518636.5.peg.875 and 518636.5.peg.877)

8. ATPSedoheptulose 7-phosphate 1-phosphotransferase (PFK_3), EC 2.7.1, 2.7.1.11
   ATP + Sedoheptulose 7-phosphate -> ADP + H+ + Sedoheptulose 1,7-bisphosphate  (cytosol)
   Genes: 518636.5.peg.2338 or 518636.5.peg.3082 or 518636.5.peg.898

9. 2-Deoxy-D-Ribose 1-Phosphate 1, 5-Phosphomutase Ec:5.4.2.7 (r0570)
   2-Deoxy-D-ribose 1-phosphate <-> 2-deoxy-D-ribose 5-phosphate(2-)  (cytosol)
   Genes: 518636.5.peg.3360

10. beta-D-Glucose-6-phosphateNADP+ 1-oxoreductase (G6PBDH), EC 1.1.1.363, 1.1.1.49
   beta-D-glucose 6-phosphate + NADP+ <-> 6-phospho-D-glucono-1,5-lactone + H+ + NADPH  (cytosol)
   Genes: 518636.5.peg.5262

11. Glucose 6-Phosphate Dehydrogenase (G6PDH2r), EC 1.1.1.363, 1.1.1.49
   D-Glucose 6-phosphate + NADP+ <-> 6-phospho-D-glucono-1,5-lactone + H+ + NADPH  (cytosol)
   Genes: 518636.5.peg.5262

12. Gluconate dehydratase (GLCND)
   D-gluconate -> 2-Dehydro-3-deoxy-D-gluconate + H2O  (cytosol)
   Genes: 518636.5.peg.1080 or 518636.5.peg.1286 or 518636.5.peg.2653 or 518636.5.peg.3019 or 518636.5.peg.3320 or 518636.5.peg.530

13. gluconokinase (GNK), EC 2.7.1.12
   ATP + D-gluconate -> 6-Phospho-D-gluconate + ADP + H+  (cytosol)
   Genes: 518636.5.peg.4165

14. Phosphogluconate Dehydrogenase (GND), EC 1.1.1.351, 1.1.1.44
   6-Phospho-D-gluconate + NADP+ -> CO2 + NADPH + D-ribulose 5-phosphate(2-)  (cytosol)
   Genes: 518636.5.peg.5261

15. Ribulose 5-Phosphate 3-Epimerase (RPE), EC 5.1.3.1
   D-ribulose 5-phosphate(2-) <-> D-xylulose 5-phosphate(2-)  (cytosol)
   Genes: 518636.5.peg.3683 or 518636.5.peg.4460 or 518636.5.peg.932

16. Ribose-5-Phosphate Isomerase (RPI), EC 5.3.1.6
   alpha-D-Ribose 5-phosphate <-> D-ribulose 5-phosphate(2-)  (cytosol)
   Genes: 518636.5.peg.1814 or 518636.5.peg.5247 or 518636.5.peg.933

17. Phosphopentomutase (PPM), EC 5.4.2, 5.4.2.2, 5.4.2.7
   alpha-D-Ribose 1-phosphate <-> alpha-D-Ribose 5-phosphate  (cytosol)
   Genes: 518636.5.peg.3360

18. Phosphoribosylpyrophosphate Synthetase (PRPPS), EC 2.7.6.1
   ATP + alpha-D-Ribose 5-phosphate <-> AMP + H+ + 5-Phospho-alpha-D-ribose 1-diphosphate  (cytosol)
   Genes: 518636.5.peg.1852 or 518636.5.peg.4410

19. Ribokinase (RBK), EC 2.7.1.15
   ATP + D-ribose -> ADP + H+ + alpha-D-Ribose 5-phosphate  (cytosol)
   Genes: 518636.5.peg.1947 or 518636.5.peg.2813 or 518636.5.peg.3501 or 518636.5.peg.3696 or 518636.5.peg.3864 or 518636.5.peg.464 or 518636.5.peg.473 or (518636.5.peg.5439 and 518636.5.peg.5595) or 518636.5.peg.681 or 518636.5.peg.95

20. D-Ribulokinase (RBK_D)
   ATP + D-ribulose -> ADP + H+ + D-ribulose 5-phosphate(2-)  (cytosol)
   Genes: 518636.5.peg.4590

21. L-ribulokinase (L-ribulose) (RBK_L1), EC 2.7.1.16
   ATP + L-Ribulose -> ADP + H+ + L-Ribulose 5-phosphate  (cytosol)
   Genes: 518636.5.peg.4590

22. Xylulokinase (XYLK), EC 2.7.1.17
   ATP + D-xylulose -> ADP + H+ + D-xylulose 5-phosphate(2-)  (cytosol)
   Genes: 518636.5.peg.2552 or 518636.5.peg.3688 or 518636.5.peg.5631